One subsystem of P1_G3 (Mvgnu/glyclact), a genome-scale metabolic model of an organism or community that the file does not name: 9 reactions and 9 genes.
The model file names no subsystems; reactions are grouped by the subsystem or pathway that their identifiers have in BiGG, VMH, KEGG or MetaCyc, so a group may be only a fragment of its pathway.

reaction | equation | compartment | EC | gene rule | PMID
Carboxymycobactin transport via ton system  extracellular | Iron(III) chelated carboxymycobactin T (R=8 carbon, final carbon is carboxyl group) [extracellular space] + H+ [periplasm] → Iron(III) chelated carboxymycobactin T (R=8 carbon, final carbon is carboxyl group) [periplasm] + H+ [cytosol] | several | - | IHANNKHC_01432 and IHANNKHC_03329 and IHANNKHC_03339 and IHANNKHC_03340 | -
Carboxymycobactin transport via ABC system  periplasm | ATP [cytosol] + Iron(III) chelated carboxymycobactin T (R=8 carbon, final carbon is carboxyl group) [periplasm] + H2O [cytosol] → ADP [cytosol] + Iron(III) chelated carboxymycobactin T (R=8 carbon, final carbon is carboxyl group) [cytosol] + H+ [cytosol] + Phosphate [cytosol] | several | - | IHANNKHC_00933 or IHANNKHC_03292 | -
Carboxymycobactin secretion  to periplasm | Carboxymycobactin T (R=8 carbon, final carbon is carboxyl group) [cytosol] + H+ [periplasm] → Carboxymycobactin T (R=8 carbon, final carbon is carboxyl group) [periplasm] + H+ [cytosol] | several | - | - | -
Carboxymycobactin secretion  to extracellular | Carboxymycobactin T (R=8 carbon, final carbon is carboxyl group) [periplasm] + H+ [periplasm] → Carboxymycobactin T (R=8 carbon, final carbon is carboxyl group) [extracellular space] + H+ [cytosol] | several | - | - | -
Iron transport from ferric dicitrate via ABC system  periplasm | ATP [cytosol] + Fe(III)dicitrate [periplasm] + H2O [cytosol] → ADP [cytosol] + Fe(III)dicitrate [cytosol] + H+ [cytosol] + Phosphate [cytosol] | several | - | IHANNKHC_00933 or IHANNKHC_03292 | -
Ferrypioverdine  Pputida specific  Ton dependent transport | Ferrypyoverdine P putida KT2440 specific [extracellular space] + H+ [periplasm] → Ferrypyoverdine P putida KT2440 specific [periplasm] + H+ [cytosol] | several | - | (IHANNKHC_01432 and IHANNKHC_03339 and IHANNKHC_03340) or (IHANNKHC_01432 and IHANNKHC_03336 and IHANNKHC_03339 and IHANNKHC_03340) | -
Ferrypyoverdine  dissociation reduction  Pputida specific | 2 Ferrypyoverdine P putida KT2440 specific + Reduced pyrroloquinoline-quinone ⇌ 2 Fe2+ + 2 H+ + Pyrroloquinoline-quinone + 2 Pyoverdine P putida specific | periplasm | - | - | -
Pyoverdine export system | ATP [cytosol] + H2O [cytosol] + Pyoverdine P putida specific [periplasm] → ADP [cytosol] + H+ [cytosol] + Phosphate [cytosol] + Pyoverdine P putida specific [extracellular space] | several | - | IHANNKHC_02746 and IHANNKHC_02802 | -
Ferripyoverdine complex formation  P putida KT2440 specific | Iron (Fe3+) + Pyoverdine P putida specific ⇌ Ferrypyoverdine P putida KT2440 specific | extracellular space | - | none (spontaneous) | -

Subsystem: Iron uptake and metabolism